De Novo Triacylglycerol Biosynthesis TG(22:0/12:0/i-19:0) (SMP0102460, PW103500)

Organism: Mus musculus
Category: Metabolic
Propagated by homology from PW036942

Description:
A triglyceride (TG, triacylglycerol, TAG, or triacylglyceride) is an ester derived from glycerol and three fatty acids. Triglycerides are the main constituents of body fat in humans and other animals, as well as vegetable fat. They are also present in the blood to enable the bidirectional transference of adipose fat and blood glucose from the liver, and are a major component of human skin oils (Wikipedia). De novo biosynthesis of triglycerides is also known as the phosphatidic acid pathway, and it is mainly associated with the liver and adipose tissue. All membrane-localized enzymes are coloured dark green in the image. First, dihydroxyacetone phosphate (or glycerone phosphate) from glycolysis is used by the cytosolic enzyme glycerol-3-phosphate dehydrogenase [NAD(+)] to synthesize sn-glycerol 3-phosphate. Second, the mitochondrial outer membrane enzyme glycerol-3-phosphate acyltransferase esterifies an acyl-group to the sn-1 position of sn-glycerol 3-phosphate to form 1-acyl-sn-glycerol 3-phosphate (lysophosphatidic acid or LPA). The next three steps are localized to the endoplasmic reticulum membrane. The enzyme 1-acyl-sn-glycerol-3-phosphate acyltransferase converts LPA into phosphatidic acid (1,2-diacyl-sn-glycerol 3-phosphate) by esterifying an acyl-group to the sn-2 position of the glycerol backbone. Next, magnesium-dependent phosphatidate phosphatase catalyzes the conversion of phosphatidic acid into diacylglycerol. Last, the enzyme diacylglycerol O-acyltransferase synthesizes triacylglycerol from diacylglycerol and a fatty acyl-CoA.

Reactions:
1. NADH + Dihydroxyacetone phosphate + Hydrogen Ion => NAD + Glycerol 3-phosphate; catalysed by Glycerol-3-phosphate dehydrogenase [NAD(+)], cytoplasmic (Gpd1)
2. Docosanoyl-CoA + Glycerol 3-phosphate => Coenzyme A + LPA(22:0/0:0); catalysed by Glycerol-3-phosphate acyltransferase 1, mitochondrial (Gpam)
3. Transport: LPA(22:0/0:0) [Mitochondrial Outer Membrane] => LPA(22:0/0:0) [Endoplasmic Reticulum Membrane]
4. Lauroyl-CoA + LPA(22:0/0:0) => Coenzyme A + PA(22:0/12:0); catalysed by 1-acyl-sn-glycerol-3-phosphate acyltransferase beta (Agpat2)
5. Water + PA(22:0/12:0) => DG(22:0/12:0/0:0) + Phosphate; catalysed by Phosphatidate phosphatase LPIN1 (Lpin1)
6. DG(22:0/12:0/0:0) + Isononadecanoyl-CoA => Coenzyme A + TG(22:0/12:0/i-19:0); catalysed by Diacylglycerol O-acyltransferase 1 (Dgat1)

Linked pathways:
Glycolysis via Dihydroxyacetone phosphate

Proteins:
Diacylglycerol O-acyltransferase 1 (Dgat1, Q9Z2A7); Glycerol-3-phosphate acyltransferase 1, mitochondrial (Gpam, Q61586); Phosphatidate phosphatase LPIN1 (Lpin1, Q91ZP3); 1-acyl-sn-glycerol-3-phosphate acyltransferase beta (Agpat2, Q8K3K7); Glycerol-3-phosphate dehydrogenase [NAD(+)], cytoplasmic (Gpd1, P13707)

Metabolites:
Coenzyme A; DG(22:0/12:0/0:0); Dihydroxyacetone phosphate; Docosanoyl-CoA; Glycerol 3-phosphate; Hydrogen Ion; Isononadecanoyl-CoA; LPA(22:0/0:0); Lauroyl-CoA; NAD; NADH; PA(22:0/12:0); Phosphate; TG(22:0/12:0/i-19:0); Water

References:
PMID 8944226